2-Oxocarboxylic acid metabolism - Listeria monocytogenes CFSAN006122
KEGG pathway lmv01210
Organism: Listeria monocytogenes CFSAN006122 (Prokaryotes > Bacteria > Bacilli > Listeria)
Genes are placed on KEGG's reference pathway by orthology. The organism may not use every step.
Class: Pathway map

Valine/isoleucine biosynthesis, pyruvate => valine / 2-oxobutanoate => isoleucine (module M00019, complete in this genome)
Step 1: Pyruvate => (S)-2-Acetolactate. (S)-2-Acetolactate + CO2 <=> 2 Pyruvate (R00226, EC 2.2.1.6). Catalysed by acetolactate synthase I/II/III large subunit: alsS (Y193_05545), ilvB (Y193_05660); acetolactate synthase I/III small subunit: ilvN (Y193_05655).
Step 2: (S)-2-Acetolactate <=> 3-Hydroxy-3-methyl-2-oxobutanoic acid (R05071, EC 1.1.1.86). Catalysed by ketol-acid reductoisomerase: ilvC (Y193_05650).
Step 3: 3-Hydroxy-3-methyl-2-oxobutanoic acid => (R)-2,3-Dihydroxy-3-methylbutanoate. (R)-2,3-Dihydroxy-3-methylbutanoate + NADP+ <=> 3-Hydroxy-3-methyl-2-oxobutanoic acid + NADPH + H+ (R04440, EC 1.1.1.86). Catalysed by ketol-acid reductoisomerase: ilvC.
  Alternative to steps 2-3: (S)-2-Acetolactate => (R)-2,3-Dihydroxy-3-methylbutanoate. (R)-2,3-Dihydroxy-3-methylbutanoate + NADP+ <=> (S)-2-Acetolactate + NADPH + H+ (R04439, EC 1.1.1.86). Catalysed by ketol-acid reductoisomerase: ilvC.
Step 4: (R)-2,3-Dihydroxy-3-methylbutanoate => 3-Methyl-2-oxobutanoic acid. (R)-2,3-Dihydroxy-3-methylbutanoate <=> 3-Methyl-2-oxobutanoic acid + H2O (R04441, EC 4.2.1.9). Catalysed by dihydroxy-acid dehydratase: ilvD (Y193_05665).
Step 5: 3-Methyl-2-oxobutanoic acid <=> L-Valine. L-Valine + 2-Oxoglutarate <=> 3-Methyl-2-oxobutanoic acid + L-Glutamate (R01214, EC 2.6.1.42). Catalysed by branched-chain amino acid aminotransferase: Y193_10855.
Step 6: New starting compound: 2-Oxobutanoate => (S)-2-Aceto-2-hydroxybutanoate. Pyruvate + 2-Oxobutanoate <=> (S)-2-Aceto-2-hydroxybutanoate + CO2 (R08648, EC 2.2.1.6). Catalysed by acetolactate synthase I/II/III large subunit: alsS, ilvB; acetolactate synthase I/III small subunit: ilvN.
Step 7: (S)-2-Aceto-2-hydroxybutanoate <=> (R)-3-Hydroxy-3-methyl-2-oxopentanoate (R05069, EC 1.1.1.86). Catalysed by ketol-acid reductoisomerase: ilvC.
Step 8: (R)-3-Hydroxy-3-methyl-2-oxopentanoate => (R)-2,3-Dihydroxy-3-methylpentanoate. (R)-2,3-Dihydroxy-3-methylpentanoate + NADP+ <=> (R)-3-Hydroxy-3-methyl-2-oxopentanoate + NADPH + H+ (R05068, EC 1.1.1.86). Catalysed by ketol-acid reductoisomerase: ilvC.
Step 9: (R)-2,3-Dihydroxy-3-methylpentanoate => (S)-3-Methyl-2-oxopentanoic acid. (R)-2,3-Dihydroxy-3-methylpentanoate <=> (S)-3-Methyl-2-oxopentanoic acid + H2O (R05070, EC 4.2.1.9). Catalysed by dihydroxy-acid dehydratase: ilvD.
Step 10: (S)-3-Methyl-2-oxopentanoic acid <=> L-Isoleucine. L-Isoleucine + 2-Oxoglutarate <=> (S)-3-Methyl-2-oxopentanoic acid + L-Glutamate (R02199, EC 2.6.1.42). Catalysed by branched-chain amino acid aminotransferase: Y193_10855.

Citrate cycle, first carbon oxidation, oxaloacetate => 2-oxoglutarate (module M00010, complete in this genome)
Step 1: Oxaloacetate + Acetyl-CoA => Citrate. Citrate + CoA <=> Acetyl-CoA + H2O + Oxaloacetate (R00351, EC 2.3.3.5). Catalysed by 2-methylcitrate synthase: citZ (Y193_07865).
Step 2: Citrate => Isocitrate. Citrate <=> cis-Aconitate + H2O (R01325, EC 4.2.1.3). Catalysed by aconitate hydratase A / 2-methylisocitrate dehydratase: acnA (Y193_07500). Then: Isocitrate <=> cis-Aconitate + H2O (R01900, EC 4.2.1.3). Catalysed by aconitate hydratase A / 2-methylisocitrate dehydratase: acnA. Alternatively: Citrate <=> Isocitrate (R01324, EC 4.2.1.3). Catalysed by aconitate hydratase A / 2-methylisocitrate dehydratase: acnA.
Step 3: Isocitrate => 2-Oxoglutarate. Isocitrate + NADP+ <=> Oxalosuccinate + NADPH + H+ (R01899, EC 1.1.1.42). Catalysed by isocitrate dehydrogenase: Y193_07870. Then: Oxalosuccinate <=> 2-Oxoglutarate + CO2 (R00268, EC 1.1.1.42). Catalysed by isocitrate dehydrogenase: Y193_07870. Alternatively: Isocitrate + NADP+ <=> 2-Oxoglutarate + CO2 + NADPH + H+ (R00267, EC 1.1.1.42). Catalysed by isocitrate dehydrogenase: Y193_07870.

Ornithine biosynthesis, glutamate => ornithine (module M00028, complete in this genome)
Step 1: L-Glutamate => N-Acetyl-L-glutamate. Acetyl-CoA + L-Glutamate <=> CoA + N-Acetyl-L-glutamate (R00259, EC 2.3.1.1). Catalysed by glutamate N-acetyltransferase / amino-acid N-acetyltransferase: argJ (Y193_07750).
Step 2: N-Acetyl-L-glutamate => N-Acetyl-L-glutamate 5-phosphate. ATP + N-Acetyl-L-glutamate <=> ADP + N-Acetyl-L-glutamate 5-phosphate (R02649, EC 2.7.2.8). Catalysed by acetylglutamate kinase: argB (Y193_07755).
Step 3: N-Acetyl-L-glutamate 5-phosphate => N-Acetyl-L-glutamate 5-semialdehyde. N-Acetyl-L-glutamate 5-semialdehyde + Orthophosphate + NADP+ <=> N-Acetyl-L-glutamate 5-phosphate + NADPH + H+ (R03443, EC 1.2.1.38). Catalysed by N-acetyl-gamma-glutamyl-phosphate reductase: Y193_07745.
Step 4: N-Acetyl-L-glutamate 5-semialdehyde => N-Acetylornithine. N-Acetylornithine + 2-Oxoglutarate <=> N-Acetyl-L-glutamate 5-semialdehyde + L-Glutamate (R02283, EC 2.6.1.11). Catalysed by acetylornithine/N-succinyldiaminopimelate aminotransferase: Y193_07760.
Step 5: N-Acetylornithine => L-Ornithine. N-Acetylornithine + L-Glutamate <=> L-Ornithine + N-Acetyl-L-glutamate (R02282, EC 2.3.1.35). Catalysed by glutamate N-acetyltransferase / amino-acid N-acetyltransferase: argJ.

Leucine biosynthesis, 2-oxoisovalerate => 2-oxoisocaproate (module M00432, complete in this genome)
Step 1: 3-Methyl-2-oxobutanoic acid + Acetyl-CoA => alpha-Isopropylmalate. alpha-Isopropylmalate + CoA <=> Acetyl-CoA + 3-Methyl-2-oxobutanoic acid + H2O (R01213, EC 2.3.3.13). Catalysed by 2-isopropylmalate synthase: Y193_05645.
Step 2: alpha-Isopropylmalate => (2R,3S)-3-Isopropylmalate. alpha-Isopropylmalate <=> 2-Isopropylmaleate + H2O (R03968, EC 4.2.1.33). Catalysed by 3-isopropylmalate/(R)-2-methylmalate dehydratase large subunit: leuC (Y193_05635); 3-isopropylmalate/(R)-2-methylmalate dehydratase small subunit: leuD (Y193_05630). Then: (2R,3S)-3-Isopropylmalate <=> 2-Isopropylmaleate + H2O (R04001, EC 4.2.1.33). Catalysed by 3-isopropylmalate/(R)-2-methylmalate dehydratase large subunit: leuC; 3-isopropylmalate/(R)-2-methylmalate dehydratase small subunit: leuD.
Step 3: (2R,3S)-3-Isopropylmalate => 4-Methyl-2-oxopentanoate. (2R,3S)-3-Isopropylmalate + NAD+ <=> (2S)-2-Isopropyl-3-oxosuccinate + NADH + H+ (R04426, EC 1.1.1.85). Catalysed by 3-isopropylmalate dehydrogenase: leuB (Y193_05640). Then: 4-Methyl-2-oxopentanoate + CO2 <=> (2S)-2-Isopropyl-3-oxosuccinate (R01652). Non-enzymatic.

Pyruvate oxidation, pyruvate => acetyl-CoA (module M00307, complete in this genome)
Step 1: Pyruvate + Thiamin diphosphate => 2-(alpha-Hydroxyethyl)thiamine diphosphate. Pyruvate + Thiamin diphosphate <=> 2-(alpha-Hydroxyethyl)thiamine diphosphate + CO2 (R00014, EC 1.2.4.1, 2.2.1.6). Catalysed by pyruvate dehydrogenase E1 component subunit alpha: pdhA (Y193_10480); pyruvate dehydrogenase E1 component subunit beta: Y193_10475; acetolactate synthase I/II/III large subunit: alsS, ilvB; acetolactate synthase I/III small subunit: ilvN.
Step 2: 2-(alpha-Hydroxyethyl)thiamine diphosphate + Enzyme N6-(lipoyl)lysine <=> [Dihydrolipoyllysine-residue acetyltransferase] S-acetyldihydrolipoyllysine + Thiamin diphosphate (R03270, EC 1.2.4.1). Catalysed by pyruvate dehydrogenase E1 component subunit alpha: pdhA; pyruvate dehydrogenase E1 component subunit beta: Y193_10475.
Step 3: [Dihydrolipoyllysine-residue acetyltransferase] S-acetyldihydrolipoyllysine => Acetyl-CoA + Enzyme N6-(dihydrolipoyl)lysine. Acetyl-CoA + Enzyme N6-(dihydrolipoyl)lysine <=> CoA + [Dihydrolipoyllysine-residue acetyltransferase] S-acetyldihydrolipoyllysine (R02569, EC 2.3.1.12). Catalysed by pyruvate dehydrogenase E2 component (dihydrolipoyllysine-residue acetyltransferase): Y193_10470.
  Alternative to steps 1-3: Pyruvate => Acetyl-CoA. Pyruvate + CoA + NAD+ <=> Acetyl-CoA + CO2 + NADH + H+ (R00209, EC 1.2.1.104). Catalysed by pyruvate dehydrogenase E1 component subunit alpha: pdhA; pyruvate dehydrogenase E1 component subunit beta: Y193_10475; dihydrolipoyl dehydrogenase: lpdA (Y193_08855), lpdA (Y193_10465); pyruvate dehydrogenase E2 component (dihydrolipoyllysine-residue acetyltransferase): Y193_10470. Alternatively: 2 Reduced ferredoxin + Acetyl-CoA + CO2 + 2 H+ <=> 2 Oxidized ferredoxin + Pyruvate + CoA (R01196, EC 1.2.7.1). Catalysed by pyruvate-ferredoxin/flavodoxin oxidoreductase: nifJ (Y193_11635). Alternatively: Pyruvate + CoA + Oxidized flavodoxin <=> Acetyl-CoA + CO2 + Reduced flavodoxin (R10866, EC 1.2.8.1). Catalysed by pyruvate-ferredoxin/flavodoxin oxidoreductase: nifJ.
Step 4: Enzyme N6-(dihydrolipoyl)lysine => Enzyme N6-(lipoyl)lysine. Enzyme N6-(dihydrolipoyl)lysine + NAD+ <=> Enzyme N6-(lipoyl)lysine + NADH + H+ (R07618, EC 1.8.1.4). Catalysed by dihydrolipoyl dehydrogenase: lpdA.

Isoleucine biosynthesis, pyruvate => 2-oxobutanoate (module M00535, partly present)
Step 1: Pyruvate => (R)-2-Methylmalate. Reaction R07399. No gene is listed for this step.
Step 2: (R)-2-Methylmalate => 2-Methylmaleate. (R)-2-Methylmalate <=> 2-Methylmaleate + H2O (R03896, EC 4.2.1.35). Catalysed by 3-isopropylmalate/(R)-2-methylmalate dehydratase large subunit: leuC; 3-isopropylmalate/(R)-2-methylmalate dehydratase small subunit: leuD.
Step 3: 2-Methylmaleate => D-erythro-3-Methylmalate. 2-Methylmaleate + H2O <=> D-erythro-3-Methylmalate (R03898, EC 4.2.1.35). Catalysed by 3-isopropylmalate/(R)-2-methylmalate dehydratase large subunit: leuC; 3-isopropylmalate/(R)-2-methylmalate dehydratase small subunit: leuD.
Step 4: D-erythro-3-Methylmalate => 2-Oxobutanoate. 2-Oxobutanoate + CO2 + NADH + H+ <=> D-erythro-3-Methylmalate + NAD+ (R00994, EC 1.1.1.85). Catalysed by 3-isopropylmalate dehydrogenase: leuB.

Further reactions
  L-Aspartate => 4-Phospho-L-aspartate. ATP + L-Aspartate <=> ADP + 4-Phospho-L-aspartate (R00480, EC 2.7.2.4). Catalysed by aspartate kinase: Y193_03845, dapG (Y193_08525), Y193_09565.
  4-Phospho-L-aspartate => L-Aspartate 4-semialdehyde. L-Aspartate 4-semialdehyde + Orthophosphate + NADP+ <=> 4-Phospho-L-aspartate + NADPH + H+ (R02291, EC 1.2.1.11). Catalysed by aspartate-semialdehyde dehydrogenase: Y193_08520.
  Links 2-Oxoglutarate + L-Phenylalanine and L-Glutamate + Phenylpyruvate. L-Phenylalanine + 2-Oxoglutarate <=> Phenylpyruvate + L-Glutamate (R00694, EC 2.6.1.1). Catalysed by aspartate aminotransferase: Y193_06070.
  Links 2-Oxoglutarate + L-Tyrosine and L-Glutamate + 3-(4-Hydroxyphenyl)pyruvate. L-Tyrosine + 2-Oxoglutarate <=> 3-(4-Hydroxyphenyl)pyruvate + L-Glutamate (R00734, EC 2.6.1.1). Catalysed by aspartate aminotransferase: Y193_06070.
  2-Oxoglutarate => Succinyl-CoA. 2-Oxoglutarate + CoA + NAD+ <=> Succinyl-CoA + CO2 + NADH + H+ (R08549, EC 1.2.1.105). Catalysed by dihydrolipoyl dehydrogenase: lpdA.
  2-Oxoadipate => Glutaryl-CoA. 2-Oxoadipate + CoA + NAD+ <=> Glutaryl-CoA + CO2 + NADH + H+ (R01933, EC 1.2.1.-). Catalysed by dihydrolipoyl dehydrogenase: lpdA.
  (S)-2-Acetolactate => (R)-Acetoin. (S)-2-Acetolactate <=> (R)-Acetoin + CO2 (R02948, EC 4.1.1.5). Catalysed by acetolactate decarboxylase: budA (Y193_05620).
  3-Methyl-2-oxobutanoic acid => 2-Methylpropanoyl-CoA. 3-Methyl-2-oxobutanoic acid + CoA + NAD+ <=> 2-Methylpropanoyl-CoA + CO2 + NADH + H+ (R01210, EC 1.2.1.25). Catalysed by 2-oxoisovalerate dehydrogenase E1 component subunit alpha: Y193_08850; 2-oxoisovalerate dehydrogenase E1 component subunit beta: Y193_08845; dihydrolipoyl dehydrogenase: lpdA; 2-oxoisovalerate dehydrogenase E2 component (dihydrolipoyl transacylase): Y193_08840.
  2-Oxobutanoate <=> (S)-2-Aminobutanoate. (S)-2-Aminobutanoate + 2-Oxoglutarate <=> 2-Oxobutanoate + L-Glutamate (R10991, EC 2.6.1.42). Catalysed by branched-chain amino acid aminotransferase: Y193_10855.
  (S)-3-Methyl-2-oxopentanoic acid => (S)-2-Methylbutanoyl-CoA. (S)-3-Methyl-2-oxopentanoic acid + CoA + NAD+ <=> (S)-2-Methylbutanoyl-CoA + CO2 + NADH + H+ (R03171, EC 1.2.1.25). Catalysed by 2-oxoisovalerate dehydrogenase E1 component subunit alpha: Y193_08850; 2-oxoisovalerate dehydrogenase E1 component subunit beta: Y193_08845; dihydrolipoyl dehydrogenase: lpdA; 2-oxoisovalerate dehydrogenase E2 component (dihydrolipoyl transacylase): Y193_08840.
  Oxaloacetate <=> L-Aspartate. L-Aspartate + 2-Oxoglutarate <=> Oxaloacetate + L-Glutamate (R00355, EC 2.6.1.1). Catalysed by aspartate aminotransferase: Y193_06070.
  alpha-Isopropylmalate => (2R,3S)-3-Isopropylmalate. (2R,3S)-3-Isopropylmalate <=> alpha-Isopropylmalate (R10170, EC 4.2.1.33). Catalysed by 3-isopropylmalate/(R)-2-methylmalate dehydratase large subunit: leuC; 3-isopropylmalate/(R)-2-methylmalate dehydratase small subunit: leuD.
  (2R,3S)-3-Isopropylmalate => 4-Methyl-2-oxopentanoate. (2R,3S)-3-Isopropylmalate + NAD+ <=> 4-Methyl-2-oxopentanoate + CO2 + NADH + H+ (R10052, EC 1.1.1.85). Catalysed by 3-isopropylmalate dehydrogenase: leuB.
  4-Methyl-2-oxopentanoate <=> L-Leucine. L-Leucine + 2-Oxoglutarate <=> 4-Methyl-2-oxopentanoate + L-Glutamate (R01090, EC 2.6.1.42). Catalysed by branched-chain amino acid aminotransferase: Y193_10855.
  4-Methyl-2-oxopentanoate => 3-Methylbutanoyl-CoA. 4-Methyl-2-oxopentanoate + CoA + NAD+ <=> 3-Methylbutanoyl-CoA + CO2 + NADH + H+ (R01651, EC 1.2.1.25). Catalysed by 2-oxoisovalerate dehydrogenase E1 component subunit alpha: Y193_08850; 2-oxoisovalerate dehydrogenase E1 component subunit beta: Y193_08845; dihydrolipoyl dehydrogenase: lpdA; 2-oxoisovalerate dehydrogenase E2 component (dihydrolipoyl transacylase): Y193_08840.
  2-(2'-Methylthio)ethylmalic acid <=> 3-(2'-Methylthio)ethylmalic acid (R08620, EC 4.2.1.170). Catalysed by 3-isopropylmalate/(R)-2-methylmalate dehydratase large subunit: leuC.
  Links 2-Oxo-5-methylthiopentanoic acid and Homomethionine. 2-Oxo-5-methylthiopentanoic acid + L-Amino acid <=> Homomethionine + 2-Oxo acid (R08622, EC 2.6.1.-). Catalysed by branched-chain amino acid aminotransferase: Y193_10855.
  2-(3'-Methylthio)propylmalic acid <=> 3-(3'-Methylthio)propylmalic acid (R08624, EC 4.2.1.170). Catalysed by 3-isopropylmalate/(R)-2-methylmalate dehydratase large subunit: leuC.
  Links 2-Oxo-6-methylthiohexanoic acid and Dihomomethionine. 2-Oxo-6-methylthiohexanoic acid + L-Amino acid <=> Dihomomethionine + 2-Oxo acid (R08626, EC 2.6.1.-). Catalysed by branched-chain amino acid aminotransferase: Y193_10855.
  2-(4'-Methylthio)butylmalic acid <=> 3-(4'-Methylthio)butylmalic acid (R08628, EC 4.2.1.170). Catalysed by 3-isopropylmalate/(R)-2-methylmalate dehydratase large subunit: leuC.
  2-(5'-Methylthio)pentylmalic acid <=> 3-(5'-Methylthio)pentylmalic acid (R08634, EC 4.2.1.170). Catalysed by 3-isopropylmalate/(R)-2-methylmalate dehydratase large subunit: leuC.
  2-(6'-Methylthio)hexylmalic acid <=> 3-(6'-Methylthio)hexylmalic acid (R08641, EC 4.2.1.170). Catalysed by 3-isopropylmalate/(R)-2-methylmalate dehydratase large subunit: leuC.
  2-(7'-Methylthio)heptylmalic acid <=> 3-(7'-Methylthio)heptylmalic acid (R08645, EC 4.2.1.170). Catalysed by 3-isopropylmalate/(R)-2-methylmalate dehydratase large subunit: leuC.

Modules complete in this genome
  Valine/isoleucine biosynthesis, pyruvate => valine / 2-oxobutanoate => isoleucine (M00019)
  Ornithine biosynthesis, glutamate => ornithine (M00028)
  Citrate cycle, first carbon oxidation, oxaloacetate => 2-oxoglutarate (M00010)
  Leucine biosynthesis, 2-oxoisovalerate => 2-oxoisocaproate (M00432)
  Pyruvate oxidation, pyruvate => acetyl-CoA (M00307)
